Pyruvate metabolism in an organism or community that the file does not name
Subsystem of 946_or_mb1_mdr_rdr_dp_mb2_lib_bz_fix (JorgeAEP/JorgeEspejel_MasterThesis), a genome-scale metabolic model of an organism or community that the file does not name. It holds 17 reactions and 26 genes.
The model file names no subsystems; reactions are grouped by the subsystem or pathway that their identifiers have in BiGG, VMH, KEGG or MetaCyc, so a group may be only a fragment of its pathway.

1. AADb
   Acetate + ATP <-> Diphosphate + Acetyl-adenylate  (cytosol)
   Genes: DJGOON_00086 or DJGOON_00921

2. AADa
   CoA + Acetyl-adenylate <-> Acetyl-CoA + AMP  (cytosol)
   Genes: DJGOON_00086 or DJGOON_00921

3. Acetaldehyde dehydrogenase (acetylating), EC 1.2.1.10
   Acetaldehyde + CoA + NAD+ <-> Acetyl-CoA + H+ + NADH  (cytosol)
   Genes: DJGOON_00147
   Rhea 23288, 23289; KEGG R00228; MetaNetX MNXR95210

4. Phosphotransacetylase, EC 2.3.1.8
   Acetyl-CoA + Phosphate <-> Acetyl phosphate + CoA  (cytosol)
   Genes: DJGOON_01078 or DJGOON_05599
   Rhea 19521, 19522; KEGG R00230; MetaNetX MNXR103319

5. Acetate kinase, EC 2.7.2.1, 2.7.2.15
   Acetate + ATP <-> Acetyl phosphate + ADP  (cytosol)
   Genes: DJGOON_05617
   Rhea 11352, 11353; KEGG R00315; MetaNetX MNXR95269

6. 2-alpha-Hydroxyethylthiamine diphosphate lipoamide
   Lipoamide + Hydroxy ethyl Thiamin diphosphate <-> Thiamine diphosphate + S-Acetyldihydrolipoamide  (cytosol)
   Genes: DJGOON_01074 or DJGOON_01518

7. Acetyl-CoA synthetase, EC 6.2.1.1
   Acetate + ATP + CoA -> Acetyl-CoA + AMP + Diphosphate  (cytosol)
   Genes: DJGOON_00086 or DJGOON_00233 or DJGOON_00622 or DJGOON_00921 or DJGOON_01107 or DJGOON_01895 or DJGOON_04243
   Rhea 23176, 23177; KEGG R00235; MetaNetX MNXR95413

8. Alcohol dehydrogenase (L-lactaldehyde), EC 1.1.1.21, 1.1.1.6, 1.1.1.78
   L-Lactaldehyde + NAD+ <-> H+ + Methylglyoxal + NADH  (cytosol)
   Genes: DJGOON_03407
   KEGG R02531, R10715; MetaNetX MNXR95715

9. GLYCS_I
   Reduced glutathione + Methylglyoxal -> (R)-S-Lactoylglutathione  (cytosol)
   Genes: DJGOON_00120 or DJGOON_05500

10. GLYCS_II
   H2O + (R)-S-Lactoylglutathione -> Reduced glutathione + H+ + L-Lactate  (cytosol)
   Genes: DJGOON_03607

11. D-Lactaldehyde NAD+ oxidoreductase (glutathione-formylating)
   Reduced glutathione + D-Lactaldehyde + NAD+ <-> H+ + (R)-S-Lactoylglutathione + NADH  (cytosol)
   Genes: DJGOON_03407
   KEGG R03082; MetaNetX MNXR101009

12. L LACD
   L-Lactate + 2 Ferricytochrome c C42H52FeN8O6S2 -> Pyruvate + 2 Ferrocytochrome c C42H53FeN8O6S2 + 2 H+  (cytosol)
   Genes: DJGOON_05704
   MetaNetX MNXR101095

13. D-lactate dehydrogenase, EC 1.1.1.28
   D-Lactate + NAD+ <-> H+ + NADH + Pyruvate  (cytosol)
   Genes: DJGOON_01844
   Rhea 16369, 16370; KEGG R00704; MetaNetX MNXR101037

14. Sodium transport out via ABC system, EC 3.6.3.15, 3.6.3.7
   ATP [cytosol] + H2O [cytosol] + Sodium [cytosol] -> ADP [cytosol] + H+ [cytosol] + Sodium [extracellular space] + Phosphate [cytosol]
   Genes: DJGOON_02861 and DJGOON_03443
   Rhea 14633, 14634; MetaNetX MNXR101802

15. Oxaloacetate decarboxylase, EC 1.1.1.38, 1.1.1.40, 4.1.1.3
   H+ + Oxaloacetate -> CO2 + Pyruvate  (cytosol)
   Genes: DJGOON_05504
   Rhea 15641, 15642; KEGG R00217; MetaNetX MNXR102097

16. Alcohol dehydrogenase  reverse rxn  acetaldehyde   ethanol, EC 1.1.1.1, 1.1.1.71
   Acetaldehyde + H+ + NADH <-> Ethanol + NAD+  (cytosol)
   Genes: DJGOON_00750 or DJGOON_03407 or DJGOON_04564
   Rhea 25290, 25291; KEGG R00754; MetaNetX MNXR95725

17. Alcohol dehydrogenase (ethanol), EC 1.1.1.1, 1.1.1.71
   Ethanol + NAD+ <-> Acetaldehyde + H+ + NADH  (cytosol)
   Genes: DJGOON_00099 or DJGOON_00343 or DJGOON_03407 or DJGOON_04564
   Rhea 25290, 25291; KEGG R00754; MetaNetX MNXR95725